One subsystem of AGORA2 Streptococcus pneumoniae GA40183, a genome-scale metabolic model of Streptococcus pneumoniae GA40183, version 2.01: 3 reactions and 2 genes.

reaction | equation | compartment | EC | gene rule | PMID
6, 7-Dihydropteridine Reductase | 6,7-dihydrobiopterin + H+ + NADH -> NAD+ + 5,6,7,8-tetrahydrobiopterin | cytosol | 1.5.1.34 | CN55_RS06225 | -
GTP Cyclohydrolase I | GTP + H2O -> 7,8-dihydroneopterin 3-triphosphate(4-) + Formate + H+ | cytosol | 3.5.4.16 | 760804.3.279_1.peg | -
NADPH:6, 7-Dihydropteridine Oxidoreductase Ec:1.5.1.34 | 6,7-dihydrobiopterin + H+ + NADPH -> NADP+ + 5,6,7,8-tetrahydrobiopterin | cytosol | - | CN55_RS06225 | -

Subsystem: Tetrahydrobiopterin metabolism